iIT341_active (SystemsBioinformatics/ecmtool): Pentose phosphate pathway
Organism: Helicobacter pylori 26695
5 reactions and 4 genes.
The model file names no subsystems; reactions are grouped by the subsystem or pathway that their identifiers have in BiGG, VMH, KEGG or MetaCyc, so a group may be only a fragment of its pathway.

reaction | equation | compartment | EC | gene rule | PMID
Ribose-5-phosphate isomerase | Alpha-D-Ribose 5-phosphate ⇌ D-Ribulose 5-phosphate | cytosol | 5.3.1.6 | HP0574 | -
Ribulose 5-phosphate 3-epimerase | D-Ribulose 5-phosphate ⇌ D-Xylulose 5-phosphate | cytosol | 5.1.3.1 | HP1386 | -
Transketolase | Alpha-D-Ribose 5-phosphate + D-Xylulose 5-phosphate ⇌ Glyceraldehyde 3-phosphate + Sedoheptulose 7-phosphate | cytosol | 2.2.1.1 | HP1088 | -
Transaldolase | Glyceraldehyde 3-phosphate + Sedoheptulose 7-phosphate ⇌ D-Erythrose 4-phosphate + D-Fructose 6-phosphate | cytosol | 2.2.1.2 | HP1495 | -
Transketolase | D-Erythrose 4-phosphate + D-Xylulose 5-phosphate ⇌ D-Fructose 6-phosphate + Glyceraldehyde 3-phosphate | cytosol | 2.2.1.1 | HP1088 | -

Genes: HP1495, HP1088, HP1386, HP0574